EMBL GEMs Vibrio cholerae O1 biovar El Tor str N16961: Cofactor and Prosthetic Group Biosynthesis
Organism: Vibrio cholerae O1 biovar El Tor str N16961
163 reactions and 154 genes.
The model file names no subsystems; reactions are grouped by the subsystem or pathway that their identifiers have in BiGG, VMH, KEGG or MetaCyc, so a group may be only a fragment of its pathway.

- Chorismate + L-Glutamine → 4-amino-4-deoxychorismate + L-Glutamate in the cytosol. 4-amino-4-deoxychorismate synthase (EC 2.6.1.85), encoded by NP_230948.1 and NP_232247.1.
- 4-amino-4-deoxychorismate → 4-Aminobenzoate + H+ + Pyruvate in the cytosol. 4-aminobenzoate synthase (EC 4.1.3.38), encoded by NP_231651.1 or NP_231652.2.
- 4-Aminobenzoate + 6-hydroxymethyl-dihydropterin pyrophosphate → Dihydropteroate + Diphosphate in the cytosol. Dihydropteroate synthase (EC 2.5.1.15), encoded by NP_230287.1.
- ATP + Dihydropteroate + L-Glutamate → ADP + 7,8-Dihydrofolate + H+ + Phosphate in the cytosol. Dihydrofolate synthase (EC 6.3.2.17), encoded by NP_230647.1.
- 7,8-Dihydrofolate + H+ + NADPH ⇌ NADP+ + 5,6,7,8-Tetrahydrofolate in the cytosol. Dihydrofolate reductase (EC 1.5.1.3), encoded by NP_230094.1.
- Glyceraldehyde 3-phosphate + H+ + Pyruvate → CO2 + 1-deoxy-D-xylulose 5-phosphate in the cytosol. 1-deoxy-D-xylulose 5-phosphate synthase (EC 2.2.1.7), encoded by NP_230536.1.
- 1-deoxy-D-xylulose 5-phosphate + H+ + NADPH → 2-C-methyl-D-erythritol 4-phosphate + NADP+ in the cytosol. 1-deoxy-D-xylulose reductoisomerase (EC 1.1.1.267), encoded by NP_231885.1.
- 2-C-methyl-D-erythritol 4-phosphate + CTP + H+ → 4-(cytidine 5'-diphospho)-2-C-methyl-D-erythritol + Diphosphate in the cytosol. 2-C-methyl-D-erythritol 4-phosphate cytidylyltransferase (EC 2.7.7.60), encoded by NP_230179.1.
- 4-(cytidine 5'-diphospho)-2-C-methyl-D-erythritol + ATP → 2-phospho-4-(cytidine 5'-diphospho)-2-C-methyl-D-erythritol + ADP + H+ in the cytosol. 4-(cytidine 5'-diphospho)-2-C-methyl-D-erythritol kinase (EC 2.7.1.148), encoded by NP_231813.1.
- 2-phospho-4-(cytidine 5'-diphospho)-2-C-methyl-D-erythritol → 2-C-methyl-D-erythritol 2,4-cyclodiphosphate + CMP in the cytosol. 2-C-methyl-D-erythritol 2,4-cyclodiphosphate synthase (EC 4.6.1.12), encoded by NP_230180.1.
- 2-C-methyl-D-erythritol 2,4-cyclodiphosphate + NADH → 1-hydroxy-2-methyl-2-(E)-butenyl 4-diphosphate + H2O + NAD+ in the cytosol. 2C-methyl-D-erythritol 2,4 cyclodiphosphate dehydratase, encoded by NP_230408.1.
- H+ + 1-hydroxy-2-methyl-2-(E)-butenyl 4-diphosphate + NADH → Dimethylallyl diphosphate + H2O + NAD+ in the cytosol. 1-hydroxy-2-methyl-2-(E)-butenyl 4-diphosphate reductase (dmpp) (EC 1.17.1.2), encoded by NP_230334.2 or NP_231549.1.
- Dimethylallyl diphosphate + Isopentenyl diphosphate → Geranyl diphosphate + Diphosphate in the cytosol. Dimethylallyltranstransferase (EC 2.5.1.1), encoded by NP_230537.1.
- Geranyl diphosphate + Isopentenyl diphosphate → Farnesyl diphosphate + Diphosphate in the cytosol. Geranyltranstransferase (EC 2.5.1.10), encoded by NP_230537.1.
- Farnesyl diphosphate + 5 Isopentenyl diphosphate → All-trans-Octaprenyl diphosphate + 5 Diphosphate in the cytosol. Octaprenyl pyrophosphate synthase (EC 2.5.1.90), encoded by NP_230088.2.
- 1,4-Dihydroxy-2-naphthoate + All-trans-Octaprenyl diphosphate → 2-Demethylmenaquinone 8 + CO2 + H+ + Diphosphate in the cytosol. 1,4-dihydroxy-2-naphthoate octaprenyltransferase, encoded by NP_232301.1.
- 2-Demethylmenaquinone 8 + S-Adenosyl-L-methionine → S-Adenosyl-L-homocysteine + H+ + Menaquinone 8 in the cytosol. S-adenosylmethione:2-demethylmenaquinone methyltransferase, encoded by NP_229742.1 or NP_232300.1.
- L-Aspartate + Menaquinone 8 → H+ + Iminoaspartate + Menaquinol 8 in the cytosol. L-aspartate oxidase, encoded by NP_232098.1.
- Dihydroxyacetone phosphate + Iminoaspartate → 2 H2O + Phosphate + Quinolinate in the cytosol. Quinolinate synthase (EC 2.5.1.72), encoded by NP_231467.1.
- 2 H+ + 5-Phospho-alpha-D-ribose 1-diphosphate + Quinolinate → CO2 + Nicotinate D-ribonucleotide + Diphosphate in the cytosol. Nicotinate-nucleotide diphosphorylase (carboxylating) (EC 2.4.2.19), encoded by NP_232052.1.
- 1,4-Dihydroxy-2-naphthoate + H+ + All-trans-Octaprenyl diphosphate → 2-Demethylmenaquinol 8 + CO2 + Diphosphate in the cytosol. 1,4-dihydroxy-2-naphthoate octaprenyltransferase (EC 2.5.1.74), encoded by NP_232301.1.
- 2-Demethylmenaquinol 8 + S-Adenosyl-L-methionine → S-Adenosyl-L-homocysteine + H+ + Menaquinol 8 in the cytosol. S-adenosylmethione:2-demthylmenaquinole methyltransferase (menaquinone 8) (EC 2.1.1.163), encoded by NP_229742.1.
- 4-Hydroxybenzoate + All-trans-Octaprenyl diphosphate → 3-Octaprenyl-4-hydroxybenzoate + Diphosphate in the cytosol. Hydroxybenzoate octaprenyltransferase (EC 2.5.1.39), encoded by NP_229753.1.
- 3-Octaprenyl-4-hydroxybenzoate + H+ → 2-Octaprenylphenol + CO2 in the cytosol. Octaprenyl-hydroxybenzoate decarboxylase (EC 4.1.1.98), encoded by NP_229964.1.
- 2-Octaprenylphenol + 0.5 O2 → 2-Octaprenyl-6-hydroxyphenol in the cytosol. 2-Octaprenylphenol hydroxylase, encoded by NP_229744.1.
- Farnesyl diphosphate + 8 Isopentenyl diphosphate → 8 Diphosphate + Undecaprenyl diphosphate in the cytosol. Undecaprenyl diphosphate synthase (EC 2.5.1, 2.5.1.31, 2.5.1.), encoded by NP_231887.1.
- H+ + 1-hydroxy-2-methyl-2-(E)-butenyl 4-diphosphate + NADH → H2O + Isopentenyl diphosphate + NAD+ in the cytosol. 1-hydroxy-2-methyl-2-(E)-butenyl 4-diphosphate reductase (ipdp) (EC 1.17.1.2), encoded by NP_230334.2 or NP_231549.1.
- 2-C-methyl-D-erythritol 2,4-cyclodiphosphate + 2 Flavodoxin reduced + H+ → 2 Flavodoxin semi oxidized + 1-hydroxy-2-methyl-2-(E)-butenyl 4-diphosphate + H2O in the cytosol. 2C-methyl-D-erythritol 2,4 cyclodiphosphate dehydratase, encoded by (NP_230408.1 and NP_231731.1) or (NP_230408.1 and NP_232050.2).
- 1-deoxy-D-xylulose 5-phosphate + NAD+ + O-Phospho-4-hydroxy-L-threonine → CO2 + H+ + 2 H2O + NADH + Pyridoxine 5'-phosphate + Phosphate in the cytosol. Pyridoxine 5'-phosphate synthase, encoded by NP_230098.1 and NP_232087.1.
- O2 + Pyridoxine 5'-phosphate → Hydrogen peroxide + Pyridoxal 5'-phosphate in the cytosol. Pyridoxine 5'-phosphate oxidase (EC 1.4.3.5), encoded by NP_232591.1 or NP_233460.1.
- D-Alanine + Pyridoxal 5'-phosphate → Pyridoxamine 5'-phosphate + Pyruvate in the cytosol. D-alanine transaminase, encoded by NP_230588.2 or NP_233151.1 or (NP_230588.2 and NP_233151.1).
- H2O + O2 + Pyridoxamine 5'-phosphate → Hydrogen peroxide + Ammonium + Pyridoxal 5'-phosphate in the cytosol. Pyridoxamine 5'-phosphate oxidase (EC 1.4.3.5), encoded by NP_232591.1 or NP_233460.1.
- L-Alanine + Pyridoxal 5'-phosphate → Pyridoxamine 5'-phosphate + Pyruvate in the cytosol. Alanine transaminase, encoded by NP_230588.2 or NP_233151.1 or (NP_230588.2 and NP_233151.1).
- H2O + Pyridoxal 5'-phosphate → Phosphate + Pyridoxal in the cytosol. Pyridoxal 5-phosphate phosphatase (EC 3.1.3.74), encoded by NP_229792.1 or NP_231008.1 or NP_232641.1.
- ATP + Pyridoxal → ADP + H+ + Pyridoxal 5'-phosphate in the cytosol. Pyridoxal kinase (EC 2.7.1.35), no gene assigned.
- H2O + Pyridoxine 5'-phosphate → Phosphate + Pyridoxine in the cytosol. Pyridoxine 5-phosphate phosphatase (EC 3.1.3.74), encoded by NP_232641.1.
- ATP + L-Cysteine + 1-deoxy-D-xylulose 5-phosphate + L-Tyrosine → 4-Methyl-5-(2-phosphoethyl)-thiazole + L-Alanine + AMP + CO2 + H+ + H2O + Diphosphate + 4-Hydroxy-benzyl alcohol in the cytosol. Thiazole phosphate synthesis, encoded by NP_231897.1 or (NP_229722.1 and NP_229724.1 and NP_229725.1 and NP_230541.2 and NP_231939.1) or (NP_229722.1 and NP_229723.2 and NP_229724.1 and NP_229725.1 and NP_230397.1 and NP_230541.2).
- 2-Methyl-4-amino-5-hydroxymethylpyrimidine diphosphate + 4-Methyl-5-(2-phosphoethyl)-thiazole + H+ → Diphosphate + Thiamin monophosphate in the cytosol. Thiamine-phosphate diphosphorylase (EC 2.5.1.3), encoded by NP_229721.1 or NP_230941.1.
- ATP + Thiamin monophosphate → ADP + Thiamine diphosphate in the cytosol. Thiamine-phosphate kinase (EC 2.7.4.16), encoded by NP_230541.2 or NP_231897.1.
- 2-Oxoglutarate + H+ + Thiamine diphosphate → CO2 + Succinate semialdehyde-thiamin diphosphate anion in the cytosol. 2-oxoglutarate decarboxylase (EC 4.1.1.71), encoded by NP_231609.1.
- Isochorismate + Succinate semialdehyde-thiamin diphosphate anion → 2-Succinyl-6-hydroxy-2,4-cyclohexadiene-1-carboxylate + Pyruvate + Thiamine diphosphate in the cytosol. 2-succinyl-6-hydroxy-2,4-cyclohexadiene 1-carboxylate synthase, encoded by NP_231609.1.
- 2-Succinyl-6-hydroxy-2,4-cyclohexadiene-1-carboxylate → H2O + O-Succinylbenzoate in the cytosol. O-succinylbenzoate-CoA synthase (EC 4.2.1.113), encoded by NP_231606.1.
- ATP + CoA + O-Succinylbenzoate → AMP + Diphosphate + O-Succinylbenzoyl-CoA in the cytosol. O-succinylbenzoate-CoA ligase (EC 6.2.1.26), encoded by NP_231605.1.
- H+ + O-Succinylbenzoyl-CoA → 1,4-dihydroxy-2-napthoyl-CoA + H2O in the cytosol. 1,4-dihydroxy-2-napthoyl-CoA synthase, encoded by NP_231607.2.
- 1,4-dihydroxy-2-napthoyl-CoA + H2O → CoA + 1,4-Dihydroxy-2-naphthoate + H+ in the cytosol. 1,4-dihydroxy-2-napthoyl-CoA thioesterase, encoded by NP_231474.1.
- O-Succinylbenzoyl-CoA → CoA + 1,4-Dihydroxy-2-naphthoate in the cytosol. Naphthoate synthase (EC 4.1.3.36), encoded by NP_231607.2.
- ATP + Dehydroglycine + 1-deoxy-D-xylulose 5-phosphate + H+ + IscS with bound sulfur + NADPH → 4-Methyl-5-(2-phosphoethyl)-thiazole + AMP + CO2 + 2 H2O + IscS sulfur acceptor protein + NADP+ + Diphosphate in the cytosol. Thiazole phosphate synthesis, encoded by NP_229722.1 and NP_229723.2 and NP_229725.1 and NP_230397.1 and NP_230541.2.
- L-Cysteine + IscS sulfur acceptor protein → L-Alanine + IscS with bound sulfur in the cytosol. ISC Cysteine desulfuration, encoded by NP_230397.1.
- [2Fe-1S] desulfurated iron-sulfur cluster + IscS with bound sulfur + IscU scaffold protein → 4 H+ + IscS sulfur acceptor protein + IscU with bound [2Fe-2S] cluster in the cytosol. ISC [2Fe-2S] regeneration, encoded by NP_230397.1 and NP_230398.1.
- FADH2 + 2 Fe2+ + 2 IscS with bound sulfur + IscU with bound [2Fe-2S] cluster → FAD + 6 H+ + 2 IscS sulfur acceptor protein + IscU with two bound [2Fe-2S] clusters in the cytosol. ISC [2Fe-2S] Synthesis II, encoded by NP_229782.1 and NP_230397.1 and NP_230398.1.
- FADH2 + 2 H+ + IscU with two bound [2Fe-2S] clusters → FAD + IscU with bound [4Fe-4S] cluster in the cytosol. ISC [4Fe-4S] Reduction, encoded by NP_230398.1.
- 4 H+ + IscU with bound [4Fe-4S] cluster → [4Fe-4S] iron-sulfur cluster + IscU scaffold protein in the cytosol. ISC [4Fe-4S] Transfer, encoded by NP_230398.1 and NP_230399.1.
- [4Fe-4S] iron-sulfur cluster + 2 S-Adenosyl-L-methionine + H+ + NAD+ + Octanoate (protein bound) → [2Fe-2S] iron-sulfur cluster + 2 5'-Deoxyadenosine + 2 Fe2+ + Lipoate (protein bound) + 2 L-Methionine + NADH in the cytosol. Lipoate synthase, encoded by NP_230590.1.
- [2Fe-2S] iron-sulfur cluster + S-Adenosyl-L-methionine + Dethiobiotin → [2Fe-1S] desulfurated iron-sulfur cluster + Biotin + 5'-Deoxyadenosine + H+ + L-Methionine in the cytosol. Biotin synthase, encoded by NP_230757.1.
- Dethiobiotin + 2 Sulfur ⇌ Biotin + Hydrogen sulfide in the cytosol. Biotin synthase (EC 2.8.1.6), no gene assigned.
- 5'-Deoxyadenosine + H2O → 5'-deoxyribose + Adenine in the cytosol. 5'-deoxyadenosine nuclosidase, encoded by NP_232009.1.
- Fe2+ + Protoporphyrin → 2 H+ + Protoheme in the cytosol. Ferrochelatase (EC 4.99.1.1), encoded by NP_230633.1.
- Fe2+ + Sirohydrochlorin → 3 H+ + Siroheme in the cytosol. Sirohydrochlorin ferrochelatase (EC 4.99.1.4), encoded by NP_232189.1.
- 4 H+ + IscU with bound [2Fe-2S] cluster → [2Fe-2S] iron-sulfur cluster + IscU scaffold protein in the cytosol. ISC [2Fe-2S] Transfer, encoded by NP_230398.1 and NP_230399.1.
- IscS with bound sulfur + MoaD Protein with bound AMP + NADH → AMP + IscS sulfur acceptor protein + MoaD Protein with thiocarboxylate + NAD+ in the cytosol. MoaD sulfuration (nadh, assumed), encoded by NP_230397.1 and NP_230672.1.
- Cyclic pyranopterin monophosphate + Cu2+ + 2 MoaD Protein with thiocarboxylate → 5 H+ + 2 MoaD Protein with carboxylate + Molybdopterin in the cytosol. Molybdopterin synthase, encoded by NP_230672.1 and NP_230673.1.
- ATP + H+ + MoaD Protein with carboxylate → MoaD Protein with bound AMP + Diphosphate in the cytosol. Molybdopterin synthase sulfurylase, encoded by NP_231942.1 or NP_233007.1.
- ATP + H+ + Molybdopterin → Adenylated molybdopterin + Diphosphate in the cytosol. Molybdopterin adenylyltransferase (EC 2.7.7.75), encoded by NP_230670.1.
- Molybdenum cofactor + Adenylated molybdopterin → AMP + Bis-molybdenum cofactor + Cu2+ in the cytosol. Bis-molybdenum cofactor synthase, encoded by NP_233006.2.
- Bis-molybdenum cofactor + GTP + H+ → Bis-molybdopterin mono-guanine dinucleotide + Diphosphate in the cytosol. Bis-molybdopterin guanine dinucleotide synthase (single GDP), encoded by NP_231159.2 or NP_231166.1.
- Bis-molybdopterin mono-guanine dinucleotide + GTP + H+ → Bis-molybdopterin guanine dinucleotide + Diphosphate in the cytosol. Bis-molybdopterin guanine dinucleotide synthase, encoded by NP_231159.2 or NP_231166.1.
- 2 H+ + Molybdate + Adenylated molybdopterin → AMP + Cu2+ + H2O + Molybdenum cofactor in the cytosol. Molybdenum cofactor synthase, encoded by NP_233006.2.
- ATP + L-Cysteine + L-Glutamate → ADP + Gamma-L-Glutamyl-L-cysteine + H+ + Phosphate in the cytosol. Gamma-glutamylcysteine synthetase (EC 6.3.2.2), encoded by NP_230207.1.
- ATP + Gamma-L-Glutamyl-L-cysteine + Glycine → ADP + Reduced glutathione + H+ + Phosphate in the cytosol. Glutathione synthetase (EC 6.3.2.3), encoded by NP_230122.1.
- Oxidized glutathione + H+ + NADPH ⇌ 2 Reduced glutathione + NADP+ in the cytosol. Glutathione oxidoreductase (EC 1.8.1.7), encoded by NP_229843.1.
- ATP + L-Glutamate + TRNA (Glu) → AMP + L-Glutamyl-tRNA(Glu) + Diphosphate in the cytosol. Glutamyl-tRNA synthetase (EC 6.1.1.24), encoded by NP_230245.1 or NP_231845.1.
- L-Glutamyl-tRNA(Glu) + H+ + NADPH → L-Glutamate 1-semialdehyde + NADP+ + TRNA (Glu) in the cytosol. Glutamyl-tRNA reductase (EC 1.2.1.70), encoded by NP_231811.1.
- L-Glutamate 1-semialdehyde ⇌ 5-Amino-4-oxopentanoate in the cytosol. Glutamate-1-semialdehyde aminotransferase (EC 5.4.3.8), encoded by NP_230275.1.
- 2 5-Amino-4-oxopentanoate → H+ + 2 H2O + Porphobilinogen in the cytosol. Porphobilinogen synthase (EC 4.2.1.24), encoded by NP_229764.1.
- H2O + 4 Porphobilinogen → Hydroxymethylbilane + 4 Ammonium in the cytosol. Hydroxymethylbilane synthase (EC 4.3.1.8), encoded by NP_229779.1.
- Hydroxymethylbilane → H2O + Uroporphyrinogen III in the cytosol. Uroporphyrinogen-III synthase (EC 4.2.1.75), encoded by NP_229778.1.
- 2 S-Adenosyl-L-methionine + Uroporphyrinogen III → 2 S-Adenosyl-L-homocysteine + Dihydrosirohydrochlorin + H+ in the cytosol. Uroporphyrinogen methyltransferase (EC 2.1.1.107), encoded by NP_229777.1 or NP_232189.1.
- Dihydrosirohydrochlorin + NAD+ → H+ + NADH + Sirohydrochlorin in the cytosol. Sirohydrochlorin dehydrogenase (NAD) (EC 1.3.1.76), encoded by NP_232189.1.
- 4 H+ + Uroporphyrinogen III → 4 CO2 + Coproporphyrinogen III in the cytosol. Uroporphyrinogen decarboxylase (uroporphyrinogen III) (EC 4.1.1.37), encoded by NP_229986.1.
- Coproporphyrinogen III + 2 H+ + O2 → 2 CO2 + 2 H2O + Protoporphyrinogen IX in the cytosol. Coproporphyrinogen oxidase (O2 required) (EC 1.3.3.3), encoded by NP_229714.1 or NP_233294.1.
- 1.5 O2 + Protoporphyrinogen IX → 3 H2O + Protoporphyrin in the cytosol. Protoporphyrinogen oxidase (aerobic) (EC 1.3.3.4), encoded by NP_231809.1 or NP_232381.1.
- 3 Fumarate + Protoporphyrinogen IX → Protoporphyrin + 3 Succinate in the cytosol. Protoporphyrinogen oxidase (anaerobic) (EC 1.3.3.4), encoded by NP_232381.1.
- 2 S-Adenosyl-L-methionine + Coproporphyrinogen III → 2 CO2 + 2 5'-Deoxyadenosine + 2 L-Methionine + Protoporphyrinogen IX in the cytosol. Oxygen Independent coproporphyrinogen-III oxidase (EC 1.3.99.22), encoded by NP_229775.1 or NP_230109.1.
- L-Glutamate + 2-Oxo-3-hydroxy-4-phosphobutanoate ⇌ 2-Oxoglutarate + O-Phospho-4-hydroxy-L-threonine in the cytosol. O-Phospho-4-hydroxy-L-threonine:2-oxoglutarate aminotransferase (EC 2.6.1.52), encoded by NP_230804.1.
- 2-Oxoglutarate + H+ + Isochorismate → 2-succinyl-5-enolpyruvyl-6-hydroxy-3-cyclohexene-1-carboxylate + CO2 in the cytosol. 2-succinyl-5-enolpyruvyl-6-hydroxy-3-cyclohexene-1-carboxylate synthase (EC 2.2.1.9), encoded by NP_231609.1.
- 2-succinyl-5-enolpyruvyl-6-hydroxy-3-cyclohexene-1-carboxylate → 2-Succinyl-6-hydroxy-2,4-cyclohexadiene-1-carboxylate + Pyruvate in the cytosol. 2-succinyl-6-hydroxy-2,4-cyclohexadiene 1-carboxylate synthase (EC 4.2.99.20), encoded by NP_231608.1.
- H2O + O-Phospho-4-hydroxy-L-threonine → 4-Hydroxy-L-threonine + Phosphate in the cytosol. 4-Hydroxy-L-threonine synthase (EC 4.2.3.1), encoded by NP_231992.1.
- 4-Hydroxy-L-threonine + ATP → ADP + H+ + O-Phospho-4-hydroxy-L-threonine in the cytosol. 4-Hydroxy-L-threonine kinase (EC 2.7.1), encoded by NP_231993.1.
- 5-amino-1-(5-phospho-D-ribosyl)imidazole + H2O → 4-Amino-2-methyl-5-phosphomethylpyrimidine + 2 Formate + 4 H+ in the cytosol. 4-amino-2-methyl-5-phosphomethylpyrimidine synthetase, encoded by NP_229720.1.
- 4-Amino-2-methyl-5-phosphomethylpyrimidine + ATP → 2-Methyl-4-amino-5-hydroxymethylpyrimidine diphosphate + ADP in the cytosol. Phosphomethylpyrimidine kinase (EC 2.7.4.7), encoded by NP_230941.1.
- 2-Methyl-4-amino-5-hydroxymethylpyrimidine diphosphate + H2O → 4-Amino-2-methyl-5-phosphomethylpyrimidine + H+ + Phosphate in the cytosol. 2-Methyl-4-amino-5-hydroxymethylpyrimidine diphosphatase, encoded by NP_231008.1.
- 5-amino-1-(5-phospho-D-ribosyl)imidazole + H2O + NAD+ → 4-Amino-2-methyl-5-phosphomethylpyrimidine + 2 Formate + 3 H+ + NADH in the cytosol. 4-amino-2-methyl-5-phosphomethylpyrimidine synthetase, encoded by NP_229720.1.
- L-Aspartate + H+ → Beta-Alanine + CO2 in the cytosol. Aspartate 1-decarboxylase (EC 4.1.1.15), encoded by NP_230794.1.
- Beta-Alanine + ATP + (R)-Pantoate → AMP + H+ + (R)-Pantothenate + Diphosphate in the cytosol. Pantothenate synthase (EC 6.3.2.1), encoded by NP_230241.1.
- ATP + (R)-Pantothenate → D-4'-Phosphopantothenate + ADP + H+ in the cytosol. Pantothenate kinase (EC 2.7.1.33), encoded by NP_229974.1.
- D-4'-Phosphopantothenate + CTP + L-Cysteine → N-((R)-4-Phosphopantothenoyl)-L-cysteine + CMP + H+ + Diphosphate in the cytosol. Phosphopantothenate-cysteine ligase (EC 6.3.2.5), encoded by NP_229872.1.
- N-((R)-4-Phosphopantothenoyl)-L-cysteine + H+ → CO2 + Pantetheine 4'-phosphate in the cytosol. Phosphopantothenoylcysteine decarboxylase (EC 4.1.1.36), encoded by NP_229872.1.
- ATP + H+ + Pantetheine 4'-phosphate → Dephospho-CoA + Diphosphate in the cytosol. Pantetheine-phosphate adenylyltransferase (EC 2.7.7.3), encoded by NP_229879.1 or NP_230445.1.
- ATP + Dephospho-CoA → ADP + CoA + H+ in the cytosol. Dephospho-CoA kinase (EC 2.7.1.24), encoded by NP_232057.1.
- L-Aspartate + Ubiquinone-8 → H+ + Iminoaspartate + Ubiquinol-8 in the cytosol. L-aspartate oxidase, encoded by NP_232098.1.
- L-Aspartate + Fumarate → H+ + Iminoaspartate + Succinate in the cytosol. L-aspartate oxidase (EC 1.5.99), encoded by NP_232098.1.
- L-Aspartate + O2 → H+ + Hydrogen peroxide + Iminoaspartate in the cytosol. L-aspartate oxidase (EC 1.4.3.16), encoded by NP_232098.1.
- L-Cysteine + Dethiobiotin → L-Alanine + Biotin + 2 H+ in the cytosol. Biotin synthase (ala-L producing), encoded by NP_230757.1.
- S-Adenosyl-L-methionine + Dethiobiotin + Sulfur → Biotin + 5'-Deoxyadenosine + H+ + L-Methionine in the cytosol. Biotin synthase (EC 2.8.1.6), encoded by NP_230757.1.
- ATP + Cobinamide + H+ ⇌ Adenosyl cobinamide + Inorganic triphosphate in the cytosol. Cobinamide adenyltransferase (EC 2.5.1.17), encoded by NP_230685.1.
- ATP + Cob(I)alamin + H+ ⇌ Adenosylcobalamin + Inorganic triphosphate in the cytosol. Cob(I)alamin adenosyltransferase (EC 2.5.1.17), encoded by NP_230685.1.
- ATP + Cobinamide + H2O → Adenosyl cobinamide + Phosphate + Diphosphate in the cytosol. Cobinamide adenyltransferase, encoded by NP_230685.1.
- ATP + Cob(I)alamin + H2O → Adenosylcobalamin + Phosphate + Diphosphate in the cytosol. Cob(I)alamin adenosyltransferase (EC 2.5.1.17), encoded by NP_230685.1.
- Chorismate → 4-Hydroxybenzoate + Pyruvate in the cytosol. Chorismate pyruvate lyase (EC 4.1.3.40), encoded by NP_229754.1.
- GTP + H2O → Cyclic pyranopterin monophosphate + Diphosphate in the cytosol. Cyclic pyranopterin monophosphate synthase (EC 4.1.99.18), encoded by NP_230669.1 and NP_230671.1.
- D-Ribulose 5-phosphate → 3,4-dihydroxy-2-butanone 4-phosphate + Formate + H+ in the cytosol. 3,4-Dihydroxy-2-butanone-4-phosphate synthase (EC 4.1.99.12), encoded by NP_230908.1 or NP_231900.1 or NP_233442.1.
- 4-(1-D-Ribitylamino)-5-aminouracil + 3,4-dihydroxy-2-butanone 4-phosphate → 6,7-Dimethyl-8-(1-D-ribityl)lumazine + 2 H2O + Phosphate in the cytosol. Riboflavin synthase (EC 2.5.1.78), encoded by NP_231899.2.
- 2 6,7-Dimethyl-8-(1-D-ribityl)lumazine → 4-(1-D-Ribitylamino)-5-aminouracil + Riboflavin in the cytosol. Riboflavin synthase (EC 2.5.1.9), encoded by NP_231899.2 or NP_231901.1.
- H+ + NADPH + Riboflavin → NADP+ + Reduced riboflavin in the cytosol. Flavin reductase (EC 1.5.1.41), encoded by NP_229966.1 or (NP_230038.1 and NP_230039.1).
- H+ + NADH + Riboflavin → NAD+ + Reduced riboflavin in the cytosol. Flavin reductase (NAD) (EC 1.5.1.41), encoded by NP_229966.1.
- ATP + Riboflavin → ADP + FMN + H+ in the cytosol. Riboflavin kinase (EC 2.7.1.26), encoded by NP_230330.1 or NP_232503.1.
- ATP + FMN + H+ → FAD + Diphosphate in the cytosol. FMN adenylyltransferase (EC 2.7.7.2), encoded by NP_230330.1.
- FMN + H+ + NADH → Reduced FMN + NAD+ in the cytosol. FMN reductase (EC 1.5.1.42), encoded by NP_229966.1 or NP_233382.1.
- FMN + H+ + NADPH → Reduced FMN + NADP+ in the cytosol. FMN reductase (EC 1.5.1.39), encoded by NP_229966.1 or (NP_230038.1 and NP_230039.1).
- 2,3-dihydroxybenzoylserine + H2O → 2,3-Dihydroxybenzoate + L-Serine in the cytosol. 2,3-dihydroxybenzoylserine hydrolase, no gene assigned.
- 2,3-Dihydro-2,3-dihydroxybenzoate + NAD+ ⇌ 2,3-Dihydroxybenzoate + H+ + NADH in the cytosol. 2,3-dihydro-2,3-dihydroxybenzoate dehydrogenase (EC 1.3.1.28), encoded by NP_230423.1.
- 2,3-Dihydroxybenzoate + ATP + H+ → (2,3-Dihydroxybenzoyl)adenylate + Diphosphate in the cytosol. 2,3-dihydroxybenzoate adenylate synthase (EC 2.7.7.58), encoded by NP_230421.1.
- 3 (2,3-Dihydroxybenzoyl)adenylate + 3 L-seryl-AMP → 6 AMP + Enterochelin + 9 H+ in the cytosol. Enterochelin synthase, encoded by NP_230429.1.
- 3 (2,3-Dihydroxybenzoyl)adenylate + 3 L-seryl-AMP → 6 AMP + Enterochelin + 6 H+ in the cytosol. Enterochelin synthase, encoded by NP_230429.1.
- ATP + H+ + L-Serine ⇌ Diphosphate + L-seryl-AMP in the cytosol. (L-seryl)adenylate synthase, encoded by NP_231219.1.
- D-Erythrose 4-phosphate + H2O + NAD+ ⇌ 4-Phospho-D-erythronate + 2 H+ + NADH in the cytosol. Erythrose 4-phosphate dehydrogenase (EC 1.2.1.72), encoded by NP_230130.2 or NP_230714.1 or NP_231634.1.
- 4-Phospho-D-erythronate + NAD+ ⇌ H+ + NADH + 2-Oxo-3-hydroxy-4-phosphobutanoate in the cytosol. Erythronate 4-phosphate (4per) dehydrogenase (EC 1.1.1.290), encoded by NP_231740.1.
- FAD + H+ + NADH → FADH2 + NAD+ in the cytosol. FAD reductase (EC 1.5.1.45), encoded by NP_229966.1.
- FAD + H+ + NADPH → FADH2 + NADP+ in the cytosol. FAD reductase (EC 1.5.1.45), encoded by NP_230038.1 and NP_230039.1.
- FADH2 + 2 Fe3+ → FAD + 2 Fe2+ + 2 H+ in the cytosol. Fe(III) reduction, encoded by NP_229966.1.
- ATP + GDP → AMP + H+ + Guanosine 3',5'-bis(diphosphate) in the cytosol. GDP diphosphokinase (EC 2.7.6.5), encoded by NP_232080.1 or NP_232337.1.
- H2O + Guanosine 3',5'-bis(diphosphate) → GDP + Diphosphate in the cytosol. Guanosine-3',5'-bis(diphosphate) 3'-diphosphatase (EC 3.1.7.2), encoded by NP_232337.1.
- GTP + H2O → 2-Amino-4-hydroxy-6-(erythro-1,2,3-trihydroxypropyl)dihydropteridine triphosphate + Formate + H+ in the cytosol. GTP cyclohydrolase I (EC 3.5.4.16), encoded by NP_233005.1.
- 2-Amino-4-hydroxy-6-(erythro-1,2,3-trihydroxypropyl)dihydropteridine triphosphate + H2O → Dihydroneopterin monophosphate + H+ + Diphosphate in the cytosol. Dihydroneopterin triphosphate pyrophosphatase (EC 3.6.1.67), encoded by NP_229853.2 or NP_230320.1 or NP_230986.1 or NP_231080.1 or NP_232022.1.
- Dihydroneopterin monophosphate + H2O → Dihydroneopterin + Phosphate in the cytosol. Dihydroneopterin monophosphate dephosphorylase (EC 3.6.1.-), encoded by NP_229853.2 or NP_230320.1 or NP_231080.1 or NP_232709.1.
- Dihydroneopterin ⇌ 6-hydroxymethyl dihydropterin + Glycolaldehyde in the cytosol. Dihydroneopterin aldolase reversible (EC 4.1.2.25), encoded by NP_230175.1.
- 6-hydroxymethyl dihydropterin + ATP → 6-hydroxymethyl-dihydropterin pyrophosphate + AMP + H+ in the cytosol. 6-hydroxymethyl-dihydropterin pyrophosphokinase (EC 2.7.6.3), encoded by NP_230243.1.
- GTP + 3 H2O → 2,5-Diamino-6-(ribosylamino)-4-(3H)-pyrimidinone 5'-phosphate + Formate + 2 H+ + Diphosphate in the cytosol. GTP cyclohydrolase II (25drapp) (EC 3.5.4.25), encoded by NP_230908.1.
- 2,5-Diamino-6-(ribosylamino)-4-(3H)-pyrimidinone 5'-phosphate + H+ + H2O → 5-Amino-6-(5'-phosphoribosylamino)uracil + Ammonium in the cytosol. Diaminohydroxyphosphoribosylaminopryrimidine deaminase (25drapp) (EC 3.5.4.26), encoded by NP_231902.1.
- 5-Amino-6-(5'-phosphoribosylamino)uracil + H+ + NADPH → 5-Amino-6-(5'-phosphoribitylamino)uracil + NADP+ in the cytosol. 5-amino-6-(5-phosphoribosylamino)uracil reductase (EC 1.1.1.193), encoded by NP_231902.1.
- 5-Amino-6-(5'-phosphoribitylamino)uracil + H2O → 4-(1-D-Ribitylamino)-5-aminouracil + Phosphate in the cytosol. Pyrimidine phosphatase (EC 3.1.3.-), no gene assigned.
- ATP + GTP → AMP + Guanosine 3'-diphosphate 5'-triphosphate + H+ in the cytosol. GTP diphosphokinase (EC 2.7.6.5), encoded by NP_232080.1.
- Guanosine 3'-diphosphate 5'-triphosphate + H2O → GTP + Diphosphate in the cytosol. Guanosine 3'-diphosphate 5'-triphosphate 3'-diphosphatase (EC 3.1.7.2), encoded by NP_232337.1.
- Guanosine 3'-diphosphate 5'-triphosphate + H2O → H+ + Phosphate + Guanosine 3',5'-bis(diphosphate) in the cytosol. Guanosine-5'-triphosphate,3'-diphosphate diphosphatase (EC 3.6.1.40), encoded by NP_229959.1 or NP_230371.1.
- 4-Methyl-5-(2-hydroxyethyl)-thiazole + ATP → 4-Methyl-5-(2-phosphoethyl)-thiazole + ADP + H+ in the cytosol. Hydroxyethylthiazole kinase (EC 2.7.1.50), no gene assigned.
- 4-Amino-5-hydroxymethyl-2-methylpyrimidine + ATP → 4-Amino-2-methyl-5-phosphomethylpyrimidine + ADP + H+ in the cytosol. Hydroxymethylpyrimidine kinase (ATP) (EC 2.7.1.49), encoded by NP_230616.1 or NP_230941.1.
- Chorismate ⇌ Isochorismate in the cytosol. Isochorismate synthase (EC 5.4.4.2), encoded by NP_230422.1 or NP_231610.1.
- H2O + Isochorismate → 2,3-Dihydro-2,3-dihydroxybenzoate + Pyruvate in the cytosol. Isochorismatase (EC 3.3.2.1), encoded by NP_230420.1.
- ATP + Lipoate → Lipoyl-AMP + Diphosphate in the cytosol. Lipoate-ATP adenylate transferase (EC 2.7.7.63), encoded by NP_231032.1.
- Lipoyl-AMP → AMP + Lipoate (protein bound) in the cytosol. Lipoyl-adenylate protein ligase, encoded by NP_231032.1.
- H+ + Octanoyl-ACP (n-C8:0ACP) → Acyl carrier protein + Octanoate (protein bound) in the cytosol. Lipoyl(octanoyl) transferase, encoded by NP_230591.1.
- 3-Methyl-2-oxobutanoate + H2O + 5,10-Methylenetetrahydrofolate → 2-Dehydropantoate + 5,6,7,8-Tetrahydrofolate in the cytosol. 3-methyl-2-oxobutanoate hydroxymethyltransferase (EC 2.1.2.11), encoded by NP_230242.1.
- 2-Dehydropantoate + H+ + NADPH → NADP+ + (R)-Pantoate in the cytosol. 2-dehydropantoate 2-reductase (EC 1.1.1.169), encoded by NP_229819.1 or NP_231938.1.
- H2O + NAD+ → AMP + 2 H+ + NMN in the cytosol. NAD diphosphatase (EC 3.6.1.9), encoded by NP_229985.1 or NP_230618.1.
- ATP + H+ + NMN → NAD+ + Diphosphate in the cytosol. Nicotinamide-nucleotide adenylyltransferase (EC 2.7.7.18), encoded by NP_232607.1.
- ATP + NAD+ → ADP + H+ + NADP+ in the cytosol. NAD kinase (EC 2.7.1.23), encoded by NP_230500.1.
- ATP + Deamino-NAD+ + Ammonium → AMP + H+ + NAD+ + Diphosphate in the cytosol. NAD synthase (nh3) (EC 6.3.1.5), encoded by NP_232606.1.
- H2O + NMN → Phosphate + N Ribosylnicotinamide C11H15N2O5 in the extracellular space. Nmn hydrolysis (EC 3.1.3.5), encoded by NP_230039.1 or NP_230944.1.
- H2O + Nicotinamide → Nicotinate + Ammonium in the cytosol. Nicotinamidase (EC 3.5.1.19), encoded by NP_233099.1.
- ATP + H2O + Nicotinate + 5-Phospho-alpha-D-ribose 1-diphosphate → ADP + Nicotinate D-ribonucleotide + Phosphate + Diphosphate in the cytosol. Nicotinic acid mononucleotide pyrophosphorylase (EC 6.3.4.21), encoded by NP_232499.1.
- ATP + H+ + Octanoate (n-C8:0) → AMP + Octanoate (protein bound) + Diphosphate in the cytosol. Octanoate non-lipoylated apo domain ligase, encoded by NP_231032.1.
- ATP + N Ribosylnicotinamide C11H15N2O5 → ADP + H+ + NMN in the cytosol. Ribosylnicotinamide kinase (EC 2.7.1.22), encoded by NP_232882.2.
- S-Adenosyl-L-methionine + NADPH + L-Tyrosine → P-Cresol + 5'-Deoxyadenosine + Dehydroglycine + H+ + L-Methionine + NADP+ in the cytosol. Tyrosine lyase (EC 4.1.99.19), encoded by NP_229724.1.